One subsystem of AGORA2 Enterococcus faecium HF50204, a genome-scale metabolic model of Enterococcus faecium HF50204, version 2.01: 57 reactions and 25 genes.

1. CDP-glycerol polyglycerophosphate glycerophosphotransferase
   N-Acetyl-beta-D-mannosaminyl-1,4-N-acetyl-D- glucosaminyldiphosphoundecaprenol + 45 CDPglycerol ⇌ 45 CMP + 45 H+ + Prenol-45n teichoic acid  (cytosol)

2. D-alanine-polyphosphoribitol ligase
   45 D-alanine + 45 ATP + Prenol-45n teichoic acid → 45 AMP + 45 H2O + 45 Diphosphate + Prenol-45n teichoic acid-alanine substituted  (cytosol)
   Genes: SSC_RS03460 and SSC_RS03465 and (SSC_RS03455 or SSC_RS03450) and SSC_RS03470

3. Teichoic acid D-alanine substituted export
   Peptidoglycan polymer (n-1 subunits) + Prenol-45n teichoic acid-alanine substituted ⇌ glycerol teichoic acid (n=45), linked, D-ala substituted + Undecaprenyl phosphate  (cytosol)
   Genes: SSC_RS04130 and SSC_RS04135

4. UDP-N-acetylglucosamine:undecaprenylphosphate N-acetylglucosamine -1-phosphate transferase, EC 2.7.8.33
   UDP-N-acetyl-alpha-D-glucosamine(2-) + Undecaprenyl phosphate → UMP + Undecaprenyl diphospho N-acetyl-glucosamine  (cytosol)
   Genes: SSC_RS04080

5. Minor teichoic acid synthesis (n=30)
   H2O + 30 UDP-N-acetyl-D-galactosamine(2-) + 30 UDPglucose ⇌ minor teichoic acid (acetylgalactosamine glucose phosphate, n=30) + 30 UDP + 30 UMP  (cytosol)

6. phospho-N-acetylmuramoyl-pentapeptide-transferase (gamma-glutamate), EC 2.7.8.13
   UDP-N-acetylmuramoyl-L-alanyl-gamma-D-glutamyl-L-lysyl-D-alanyl-D-alanine + Undecaprenyl phosphate → Undecaprenyl-diphospho-N-acetylmuramoyl-L-alanyl-gamma-D-glutamyl-L-lysyl-D-alanyl-D-alanine + UMP  (cytosol)
   Genes: SSC_RS03920

7. UDP-N-acetylglucosamine-N-acetylmuramyl-(pentapeptide)pyrophosphoryl-undecaprenol N-acetylglucosamine transferase, EC 2.4.1.227
   Undecaprenyl-diphospho-N-acetylmuramoyl-L-alanyl-gamma-D-glutamyl-L-lysyl-D-alanyl-D-alanine + UDP-N-acetyl-alpha-D-glucosamine(2-) → H+ + Undecaprenyl-diphospho-N-acetylmuramoyl-(N-acetylglucosamine)-L-alanyl-gamma-D-glutamyl-L-lysyl-D-alanyl-D-alanine + UDP  (cytosol)
   Genes: SSC_RS03930

8. glutamine synthetase (uaaGgla), EC 6.3.1.2
   ATP + Ammonium + Undecaprenyl-diphospho-N-acetylmuramoyl-(N-acetylglucosamine)-L-alanyl-gamma-D-glutamyl-L-lysyl-D-alanyl-D-alanine → ADP + H+ + phosphate + Undecaprenyl-diphospho-N-acetylmuramoyl-(N-acetylglucosamine)-L-alanyl-D-isoglutaminyl-L-lysyl-D-alanyl-D-alanine  (cytosol)
   Genes: SSC_RS14315

9. phospho-N-acetylmuramoyl-pentapeptide-transferase (meso-2,6-diaminopimelate), EC 2.7.8.13
   Undecaprenyl phosphate + UDP-N-acetylmuramoyl-L-alanyl-D-glutamyl-meso-2,6-diaminopimeloyl-D-alanyl-D-alanine → Undecaprenyl-diphospho-N-acetylmuramoyl-L-alanyl-D-glutamyl-meso-2,6-diaminopimeloyl-D-alanyl-D-alanine + UMP  (cytosol)
   Genes: SSC_RS03920

10. UDP-N-acetylglucosamine-N-acetylmuramyl-(pentapeptide)pyrophosphoryl-undecaprenol N-acetylglucosamine transferase, EC 2.4.1.227
   UDP-N-acetyl-alpha-D-glucosamine(2-) + Undecaprenyl-diphospho-N-acetylmuramoyl-L-alanyl-D-glutamyl-meso-2,6-diaminopimeloyl-D-alanyl-D-alanine → H+ + Undecaprenyl-diphospho-N-acetylmuramoyl-(N-acetylglucosamine)-L-ala-D-glu-meso-2,6-diaminopimeloyl-D-ala-D-ala + UDP  (cytosol)
   Genes: SSC_RS03930

11. glutamine synthetase (uaagmda), EC 6.3.1.2
   ATP + Ammonium + Undecaprenyl-diphospho-N-acetylmuramoyl-(N-acetylglucosamine)-L-ala-D-glu-meso-2,6-diaminopimeloyl-D-ala-D-ala → ADP + H+ + phosphate + Undecaprenyl-diphospho-N-acetylmuramoyl-(N-acetylglucosamine)-L-alanyl-D-glutaminyl-meso-2,6-diaminopimeloyl-D-alanyl-D-alanine  (cytosol)
   Genes: SSC_RS14315

12. Peptidoglycan subunit synthesis
   Peptidoglycan polymer (n-1 subunits) + H+ + Undecaprenyl-diphospho-N-acetylmuramoyl-(N-acetylglucosamine)-L-ala-D-glu-meso-2,6-diaminopimeloyl-D-ala-D-ala → Peptidoglycan polymer (n subunits) + CO2 + Undecaprenyl diphosphate  (cytosol)
   Genes: SSC_RS09130 or SSC_RS15950 or SSC_RS12685

13. undecaprenyl-diphosphatase, EC 3.6.1.27
   H2O + Undecaprenyl diphosphate → H+ + phosphate + Undecaprenyl phosphate  (cytosol)
   Genes: SSC_RS13030

14. Teichoic acid glucose substituted export
   Peptidoglycan polymer (n-1 subunits) + Prenol-45n teichoic acid-glucose substituted ⇌ glycerol teichoic acid (n=45), linked, glucose substituted + Undecaprenyl phosphate  (cytosol)
   Genes: SSC_RS04130 and SSC_RS04135

15. Teichoic acid unsubstituted export
   Peptidoglycan polymer (n-1 subunits) + Prenol-45n teichoic acid ⇌ glycerol teichoic acid (n=45), linked, unsubstituted + Undecaprenyl phosphate  (cytosol)
   Genes: SSC_RS04135 and SSC_RS04130

16. Polyglycerol-phosphate alpha-glucosyltransferase
   Prenol-45n teichoic acid + 45 UDPglucose ⇌ 45 H+ + Prenol-45n teichoic acid-glucose substituted + 45 UDP  (cytosol)

17. glucosamine-1-phosphate N-acetyltransferase, EC 2.3.1.157
   Acetyl-CoA + D-Glucosamine 1-phosphate → N-Acetyl-D-glucosamine 1-phosphate + CoA + H+  (cytosol)
   Genes: 1157484.3.1300_5_4.peg

18. glutamine synthetase (uaaAgld), EC 6.3.1.2
   ATP + Ammonium + Undecaprenyl-diphospho-N-acetylmuramoyl-(N-acetylglucosamine)-L-alanyl-D-glutamyl-L-lysyl-D-alanyl-D-alanine → ADP + H+ + phosphate + Undecaprenyl-diphospho-N-acetylmuramoyl-(N-acetylglucosamine)-L-alanyl-D-glutaminyl-L-lysyl-D-alanyl-D-alanine  (cytosol)
   Genes: SSC_RS14315

19. Hexadecanoyl(palmitoyl)-glycerol-3-phosphate O-acyltransferase
   Glycerol 3-phosphate + fa6coa,Iso-C16:0 CoA Isohexadecanoyl-CoA ⇌ 1-hexadecanoyl-sn-glycerol 3-phosphate + CoA  (cytosol)
   Genes: SSC_RS13550 and SSC_RS05970

20. isoheptadecanoyl-UDP-glucosyltransferase (monoglucosyl)
   1,2-Diisoheptadecanoyl-sn-glycerol + UDPglucose ⇌ H+ + Monoglucosyl-1,2 diisoheptadecanoylglycerol + UDP  (cytosol)

21. isoheptadecanoyl-UDP-glucosyltransferase (diglucosyl)
   Monoglucosyl-1,2 diisoheptadecanoylglycerol + UDPglucose ⇌ Diglucosyl-1,2 diisoheptadecanoylglycerol + H+ + UDP  (cytosol)

22. isoheptadecanoyl-lipoteichoic acid synthesis (n=24), linked, unsubstituted, EC 2.7.8.12
   24 CDPglycerol + Diglucosyl-1,2 diisoheptadecanoylglycerol ⇌ 24 CMP + 24 H+ + Isoheptadecanoyllipoteichoic acid (n=24), linked, unsubstituted  (cytosol)

23. Isoheptadecanoyl-lipoteichoic acid synthesis n=24 linked glucose substituted
   Isoheptadecanoyllipoteichoic acid (n=24), linked, unsubstituted + 24 UDPglucose ⇌ 24 H+ + Isoheptadecanoyllipoteichoic acid (n=24), linked, glucose substituted + 24 UDP  (cytosol)

24. Isoheptadecanoyl-lipoteichoic acid synthesis n=24 unlinked D-alanine substituted
   24 D-alanine + 24 ATP + Isoheptadecanoyllipoteichoic acid (n=24), linked, unsubstituted → 24 AMP + 24 H2O + Isoheptadecanoyllipoteichoic acid (n=24), linked, D-alanine substituted + 24 Diphosphate  (cytosol)
   Genes: SSC_RS03470

25. isoheptadecanoyl-lipoteichoic acid synthesis (n=24), linked, N-acetylglucosamine substituted, EC 2.7.8.-
   Isoheptadecanoyllipoteichoic acid (n=24), linked, unsubstituted + 24 UDP-N-acetyl-alpha-D-glucosamine(2-) ⇌ 24 H+ + Isoheptadecanoyllipoteichoic acid (n=24), linked, N-acetyl-D-glucosamine + 24 UDP  (cytosol)
   Genes: SSC_RS04080

26. phosphoglucosamine mutase, EC 5.4.2.10
   D-Glucosamine 1-phosphate ⇌ D-Glucosamine 6-phosphate  (cytosol)
   Genes: 1157484.3.1470_3.peg or 1157484.3.742_3.peg

27. Stearoyl-glycerol-3-phosphate O-acyltransferase
   Glycerol 3-phosphate + Stearoyl-CoA (n-C18:0CoA) → 1-octadecanoyl-sn-glycerol 3-phosphate + CoA  (cytosol)
   Genes: SSC_RS05970 and SSC_RS13550

28. Stearoyl-UDP-glucosyltransferase monoglucosyl
   1,2-Diacyl-sn-glycerol (dioctadecanoyl, n-C18:0) + UDPglucose → H+ + Monoglucosyl-1,2 distearoylglycerol + UDP  (cytosol)

29. Stearoyl-UDP-glucosyltransferase diglucosyl
   Monoglucosyl-1,2 distearoylglycerol + UDPglucose → Diglucosyl-1,2 distearoylglycerol + H+ + UDP  (cytosol)

30. stearoyl-lipoteichoic acid synthesis (n=24), linked, unsubstituted, EC 2.7.8.12
   24 CDPglycerol + Diglucosyl-1,2 distearoylglycerol ⇌ 24 CMP + 24 H+ + Stearoyllipoteichoic acid (n=24), linked, unsubstituted  (cytosol)

31. Stearoyl-lipoteichoic acsd synthesis n=24 linked glucose substituted
   Stearoyllipoteichoic acid (n=24), linked, unsubstituted + 24 UDPglucose ⇌ 24 H+ + Stearoyllipoteichoic acid (n=24), linked, glucose substituted + 24 UDP  (cytosol)

32. Stearoyl-lipoteichoic acid synthesis n=24 unlinked D-alanine substituted
   24 D-alanine + 24 ATP + Stearoyllipoteichoic acid (n=24), linked, unsubstituted → 24 AMP + 24 H2O + 24 Diphosphate + Stearoyllipoteichoic acid (n=24), linked, D-alanine substituted  (cytosol)
   Genes: SSC_RS03470

33. stearoyl-lipoteichoic acid synthesis (n=24), linked, N-acetylglucosamine substituted, EC 2.7.8.-
   Stearoyllipoteichoic acid (n=24), linked, unsubstituted + 24 UDP-N-acetyl-alpha-D-glucosamine(2-) ⇌ 24 H+ + Stearoyllipoteichoic acid (n=24), linked, N-acetyl-D-glucosamine + 24 UDP  (cytosol)
   Genes: SSC_RS04080

34. Tetradecanoyl-CoA(myristoyl)-glycerol-3-phosphate O-acyltransferase
   Glycerol 3-phosphate + Tetradecanoyl-CoA (n-C14:0CoA) ⇌ 1-tetradecanoyl-sn-glycerol 3-phosphate + CoA  (cytosol)
   Genes: SSC_RS05970 and SSC_RS13550

35. DTDP-4-Dehydrorhamnose 3, 5-Epimerase, EC 5.1.3.13
   dTDP-4-dehydro-6-deoxy-alpha-D-glucose(2-) → dTDP-4-dehydro-6-deoxy-L-mannose(2-)  (cytosol)
   Genes: SSC_RS04105

36. anteisoheptadecanoyl-lipoteichoic acid synthesis (n=24), linked, unsubstituted, EC 2.7.8.12
   24 CDPglycerol + Diglucosyl-1,2 dianteisoheptadecanoylglycerol ⇌ Anteisoheptadecanoyllipoteichoic acid (n=24), linked, unsubstituted + 24 CMP + 24 H+  (cytosol)

37. Anteisoheptadecanoyl-lipoteichoic acid synthesis n=24 linked glucose substituted
   Anteisoheptadecanoyllipoteichoic acid (n=24), linked, unsubstituted + 24 UDPglucose ⇌ Anteisoheptadecanoyllipoteichoic acid (n=24), linked, glucose substituted + 24 H+ + 24 UDP  (cytosol)

38. Anteisoheptadecanoyl-lipoteichoic acid synthesis n=24 unlinked D-alanine substituted
   Anteisoheptadecanoyllipoteichoic acid (n=24), linked, unsubstituted + 24 D-alanine + 24 ATP → Anteisoheptadecanoyllipoteichoic acid (n=24), linked, D-alanine substituted + 24 AMP + 24 H2O + 24 Diphosphate  (cytosol)
   Genes: SSC_RS03470

39. anteisoheptadecanoyl-lipoteichoic acid synthesis (n=24), linked, N-acetylglucosamine substituted, EC 2.7.8.-
   Anteisoheptadecanoyllipoteichoic acid (n=24), linked, unsubstituted + 24 UDP-N-acetyl-alpha-D-glucosamine(2-) ⇌ Anteisoheptadecanoyllipoteichoic acid (n=24), linked, N-acetyl-D-glucosamine + 24 H+ + 24 UDP  (cytosol)
   Genes: SSC_RS04080

40. Myristoyl-lipoteichoic acid synthesis n=24 unlinked D-alanine substituted
   24 D-alanine + 24 ATP + Myristoyllipoteichoic acid (n=24), linked, unsubstituted → 24 AMP + 24 H2O + Myristoyllipoteichoic acid (n=24), linked, D-alanine substituted + 24 Diphosphate  (cytosol)
   Genes: SSC_RS03470

41. Palmitoyl-lipoteichoic acid synthesis n=24 unlinked D-alanine substituted
   24 D-alanine + 24 ATP + Palmitoyllipoteichoic acid (n=24), linked, unsubstituted → 24 AMP + 24 H2O + Palmitoyllipoteichoic acid (n=24), linked, D-alanine substituted + 24 Diphosphate  (cytosol)
   Genes: SSC_RS03470

42. Anteisopentadecanoyl-lipoteichoic acid synthesis n=24 unlinked D-alanine substituted
   Anteisopentadecanoyllipoteichoic acid (n=24), linked, unsubstituted + 24 D-alanine + 24 ATP → Anteisopentadecanoyllipoteichoic acid (n=24), linked, D-alanine substituted + 24 AMP + 24 H2O + 24 Diphosphate  (cytosol)
   Genes: SSC_RS03470

43. Isotetradecanoyl-lipoteichoic acid synthesis n=24 unlinked D-alanine substituted
   24 D-alanine + 24 ATP + Isotetradecanoyllipoteichoic acid (n=24), linked, unsubstituted → 24 AMP + 24 H2O + Isotetradecanoyllipoteichoic acid (n=24), linked, D-alanine substituted + 24 Diphosphate  (cytosol)
   Genes: SSC_RS03470

44. Isopentadecanoyl-lipoteichoic acid synthesis n=24 unlinked D-alanine substituted
   24 D-alanine + 24 ATP + Isopentadecanoyllipoteichoic acid (n=24), linked, unsubstituted → 24 AMP + 24 H2O + Isopentadecanoyllipoteichoic acid (n=24), linked, D-alanine substituted + 24 Diphosphate  (cytosol)
   Genes: SSC_RS03470

45. Isohexadecanoyl-lipoteichoic acid synthesis n=24 unlinked D-alanine substituted
   24 D-alanine + 24 ATP + Isohexadecanoyllipoteichoic acid (n=24), linked, unsubstituted → 24 AMP + 24 H2O + Isohexadecanoyllipoteichoic acid (n=24), linked, D-alanine substituted + 24 Diphosphate  (cytosol)
   Genes: SSC_RS03470

46. myristoyl-lipoteichoic acid synthesis (n=24), linked, N-acetylglucosamine substituted, EC 2.7.8.-
   Myristoyllipoteichoic acid (n=24), linked, unsubstituted + 24 UDP-N-acetyl-alpha-D-glucosamine(2-) ⇌ 24 H+ + Myristoyllipoteichoic acid (n=24), linked, N-acetyl-D-glucosamine + 24 UDP  (cytosol)
   Genes: SSC_RS04080

47. palmitoyl-lipoteichoic acid synthesis (n=24), linked, N-acetylglucosamine substituted, EC 2.7.8.-
   Palmitoyllipoteichoic acid (n=24), linked, unsubstituted + 24 UDP-N-acetyl-alpha-D-glucosamine(2-) ⇌ 24 H+ + Palmitoyllipoteichoic acid (n=24), linked, N-acetyl-D-glucosamine + 24 UDP  (cytosol)
   Genes: SSC_RS04080

48. anteisopentadecanoyl-lipoteichoic acid synthesis (n=24), linked, N-acetylglucosamine substituted, EC 2.7.8.-
   Anteisopentadecanoyllipoteichoic acid (n=24), linked, unsubstituted + 24 UDP-N-acetyl-alpha-D-glucosamine(2-) ⇌ Anteisopentadecanoyllipoteichoic acid (n=24), linked, N-acetyl-D-glucosamine + 24 H+ + 24 UDP  (cytosol)
   Genes: SSC_RS04080

49. isotetradecanoyl-lipoteichoic acid synthesis (n=24), linked, N-acetylglucosamine substituted, EC 2.7.8.-
   Isotetradecanoyllipoteichoic acid (n=24), linked, unsubstituted + 24 UDP-N-acetyl-alpha-D-glucosamine(2-) ⇌ 24 H+ + Isotetradecanoyllipoteichoic acid (n=24), linked, N-acetyl-D-glucosamine + 24 UDP  (cytosol)
   Genes: SSC_RS04080

50. isopentadecanoyl-lipoteichoic acid synthesis (n=24), linked, N-acetylglucosamine substituted, EC 2.7.8.-
   Isopentadecanoyllipoteichoic acid (n=24), linked, unsubstituted + 24 UDP-N-acetyl-alpha-D-glucosamine(2-) ⇌ 24 H+ + Isopentadecanoyllipoteichoic acid (n=24), linked, N-acetyl-D-glucosamine + 24 UDP  (cytosol)
   Genes: SSC_RS04080

51. isohexadecanoyl-lipoteichoic acid synthesis (n=24), linked, N-acetylglucosamine substituted, EC 2.7.8.-
   Isohexadecanoyllipoteichoic acid (n=24), linked, unsubstituted + 24 UDP-N-acetyl-alpha-D-glucosamine(2-) ⇌ 24 H+ + Isohexadecanoyllipoteichoic acid (n=24), linked, N-acetyl-D-glucosamine + 24 UDP  (cytosol)
   Genes: SSC_RS04080

52. UDP-N-acetylenolpyruvoylglucosamine reductase, EC 1.1.1.158
   H+ + NADPH + UDP-N-acetyl-3-O-(1-carboxyvinyl)-D-glucosamine → NADP+ + UDP-N-acetylmuramate  (cytosol)
   Genes: SSC_RS08395

53. UDP-N-acetylmuramoyl-L-alanine synthetase, EC 6.3.2.8
   L-alanine + ATP + UDP-N-acetylmuramate → ADP + H+ + phosphate + UDP-N-acetylmuramoyl-L-alanine  (cytosol)
   Genes: SSC_RS11550

54. UDP-N-acetylmuramoyl-L-alanyl-D-glutamate synthetase, EC 6.3.2.9
   ATP + D-Glutamate + UDP-N-acetylmuramoyl-L-alanine → ADP + H+ + phosphate + UDP-N-acetylmuramoyl-L-alanyl-D-glutamate  (cytosol)
   Genes: SSC_RS03925

55. UDP-N-acetylmuramoyl-L-alanyl-D-glutamyl-meso-2,6-diaminopimelate synthetase, EC 6.3.2.13
   meso-2,6-Diaminoheptanedioate + ATP + UDP-N-acetylmuramoyl-L-alanyl-D-glutamate → ADP + H+ + phosphate + UDP-N-acetylmuramoyl-L-alanyl-D-gamma-glutamyl-meso-2,6-diaminopimelate  (cytosol)

56. UDP-N-acetylmuramoyl-L-alanyl-D-glutamyl-meso-2,6-diaminopimeloyl-D-alanyl-D-alanine synthetase, EC 6.3.2.15
   D-Alanyl-D-alanine + ATP + UDP-N-acetylmuramoyl-L-alanyl-D-gamma-glutamyl-meso-2,6-diaminopimelate → ADP + H+ + phosphate + UDP-N-acetylmuramoyl-L-alanyl-D-glutamyl-meso-2,6-diaminopimeloyl-D-alanyl-D-alanine  (cytosol)

57. Undecaprenyl diphosphate synthase, EC 2.5.1.31
   Farnesyl diphosphate + 8 Isopentenyl diphosphate → 8 Diphosphate + Undecaprenyl diphosphate  (cytosol)
   Genes: SSC_RS11020

Genes: SSC_RS04080, SSC_RS03460, SSC_RS03465, SSC_RS03455, SSC_RS03450, SSC_RS03470, 1157484.3.1300_5_4.peg, SSC_RS14315, SSC_RS13550, SSC_RS05970, SSC_RS03920, SSC_RS09130, SSC_RS15950, SSC_RS12685, 1157484.3.1470_3.peg, 1157484.3.742_3.peg, SSC_RS04105, SSC_RS04130, SSC_RS04135, SSC_RS03930, SSC_RS03925, SSC_RS11550, SSC_RS08395, SSC_RS13030, SSC_RS11020

Subsystem: Cell wall biosynthesis